One subsystem of SRR9222050.asm1 (Gibbons-Lab/2021_microbiome_course_data), a genome-scale metabolic model of an organism or community that the file does not name: 5 reactions and 5 genes.
The model file names no subsystems; reactions are grouped by the subsystem or pathway that their identifiers have in BiGG, VMH, KEGG or MetaCyc, so a group may be only a fragment of its pathway.

1. CHOLD3
   Choline + NADP+ → Betaine aldehyde + H+ + NADPH  (cytosol)
   Genes: k141_38_43

2. Glycine-cleavage complex, EC 1.4.4.2
   Glycine + H+ + Lipoylprotein S2X → S Aminomethyldihydrolipoylprotein CH6NS2X + CO2  (cytosol)
   Genes: k141_34_200

3. 2-Oxobutanoate dehydrogenase, cytosolic
   2-Oxobutanoate + CoA + NAD+ → CO2 + NADH + Propanoyl-CoA  (cytosol)
   Genes: k141_34_197 or (k141_34_197 and k141_34_200)

4. Serine racemase, EC 5.1.1.10, 5.1.1.18
   L-Serine ⇌ D-Serine  (cytosol)
   Genes: k141_16_20 or k141_27_5

5. L-serine ammonia-lyase, EC 4.3.1.15, 4.3.1.17, 4.3.1.19
   L-Serine → H+ + Ammonia + Pyruvate  (cytosol)
   Genes: k141_16_20

Genes: k141_38_43, k141_34_200, k141_34_197, k141_16_20, k141_27_5

Subsystem: Glycine, serine and threonine metabolism